One subsystem of Fluoroquinolone-degrading microbial community (Dengtongchu/Community_gsmm), a genome-scale metabolic model of an organism or community that the file does not name: 3 reactions and 1 gene.
The model file names no subsystems; reactions are grouped by the subsystem or pathway that their identifiers have in BiGG, VMH, KEGG or MetaCyc, so a group may be only a fragment of its pathway.

1. Piperideine dehydrogenase
   2 H2O + NAD+ + Piperideine → 5-Aminopentanoate + H+ + NADH  (cytosol)
   MetaNetX MNXR103138

2. Piperideine dehydrogenase
   2 H2O + NAD+ + Piperideine → 5-Aminopentanoate + H+ + NADH  (cytosol)
   Genes: G_MEX5215088_1
   MetaNetX MNXR103138

3. Piperideine dehydrogenase
   2 H2O + NAD+ + Piperideine → 5-Aminopentanoate + H+ + NADH  (cytosol)
   MetaNetX MNXR103138

Subsystem: L-lysine degradation X